Butirosin and neomycin biosynthesis in Bifidobacterium longum subsp. longum F8
Subsystem of Path2Models BMID000000142705, a genome-scale metabolic model of Bifidobacterium longum subsp. longum F8. It holds 1 reaction and 1 gene.
The model assigns no subsystems; reactions are grouped by the KEGG pathway of their KEGG reaction, so a group may be only a fragment of its pathway. Arrows are two-way because the pipeline did not curate directions.

reaction | equation | compartment | EC | gene rule | PMID
ATP:D-glucose 6-phosphotransferase | H(+) + beta-D-glucose 6-phosphate(2-) + ADP <-> ATP + D-glucopyranose | intracellular | 2.7.1.1, 2.7.1.2 | BIL_02990 | -